NAD Metabolism in an organism or community that the file does not name
Subsystem of GCF_012317185.1 (pascalaldo/bigg_models_data), a genome-scale metabolic model of an organism or community that the file does not name. It holds 3 reactions and 5 genes.
The model file names no subsystems; reactions are grouped by the subsystem or pathway that their identifiers have in BiGG, VMH, KEGG or MetaCyc, so a group may be only a fragment of its pathway.

- Deamino-NAD+ + H2O => AMP + 2 H+ + Nicotinate D-ribonucleotide in the cytosol. Deamino-NAD+ nucleotidohydrolase (EC 3.6.1.22, 3.6.1.9), encoded by CLOINNGCF_012317185_01890. KEGG R03004; MetaNetX MNXR97624.
- ATP + Deamino-NAD+ + L-Glutamine + H2O => AMP + L-Glutamate + H+ + NAD+ + Diphosphate in the cytosol. Nicotinate-mononucleotide adenylyltransferase (EC 6.3.5.1), encoded by CLOINNGCF_012317185_07650 or CLOINNGCF_012317185_07875. Rhea 24384, 24385; KEGG R00257; MetaNetX MNXR97678.
- Phosphate + N Ribosylnicotinamide <=> H+ + Nicotinamide + Alpha-D-Ribose 1-phosphate in the cytosol. Purine nucleoside phosphorylase (EC 2.4.2.1), encoded by CLOINNGCF_012317185_05995 or CLOINNGCF_012317185_14915. KEGG R02294; MetaNetX MNXR103048.